One subsystem of EMBL GEMs Actinomyces graevenitzii C83, a genome-scale metabolic model of Actinomyces graevenitzii C83: 3 reactions.
The model file names no subsystems; reactions are grouped by the subsystem or pathway that their identifiers have in BiGG, VMH, KEGG or MetaCyc, so a group may be only a fragment of its pathway.

reaction | equation | compartment | EC | gene rule | PMID
Fatty acid biosynthesis (n-C12:0) | Decanoyl-ACP (n-C10:0ACP) + 3 H+ + Malonyl-[acyl-carrier protein] + 2 Nicotinamide adenine dinucleotide phosphate - reduced => Acyl carrier protein + CO2 + Dodecanoyl-ACP (n-C12:0ACP) + H2O + 2 Nicotinamide adenine dinucleotide phosphate | cytosol | - | - | -
Fatty acid biosynthesis (n-C18:0) | 3 H+ + Malonyl-[acyl-carrier protein] + 2 Nicotinamide adenine dinucleotide phosphate - reduced + Palmitoyl-ACP (n-C16:0ACP) => Acyl carrier protein + CO2 + H2O + 2 Nicotinamide adenine dinucleotide phosphate + Octadecanoyl-ACP (n-C18:0ACP) | cytosol | - | - | -
Fatty acid biosynthesis (n-C20:0) | 3 H+ + Malonyl-[acyl-carrier protein] + 2 Nicotinamide adenine dinucleotide phosphate - reduced + Octadecanoyl-ACP (n-C18:0ACP) => Acyl carrier protein + CO2 + H2O + 2 Nicotinamide adenine dinucleotide phosphate + Eicosanoyl-ACP (n-C20:0) | cytosol | - | - | -

Subsystem: Fatty acid synthesis